One subsystem of Actinobacillus pleuropneumoniae L20 (Tharos-ux/miscoto_tp), a genome-scale metabolic model of Actinobacillus pleuropneumoniae serovar 5b str. L20: 12 reactions and 9 genes.

1. pantothenate kinase, EC 2.7.1.33
   ATP + (R)-Pantothenate => H+ + ADP + D-4'-Phosphopantothenate  (cytosol)
   Genes: 416269.5.peg.1436

2. phosphopantothenate-cysteine ligase, EC 3.1.3.4
   ATP + L-cysteine + D-4'-Phosphopantothenate => H+ + AMP + Diphosphate + N-((R)-4-Phosphopantothenoyl)-L-cysteine  (cytosol)
   Genes: 416269.5.peg.1869

3. phosphopantothenoylcysteine decarboxylase, EC 4.1.1.36
   H+ + N-((R)-4-Phosphopantothenoyl)-L-cysteine => CO2 + Pantetheine 4'-phosphate  (cytosol)
   Genes: 416269.5.peg.1869

4. Phosphopantetheine adenylyltransferase (EC 2.7.7.3)
   H+ + ATP + Pantetheine 4'-phosphate => Diphosphate + Dephospho-CoA  (cytosol)
   Genes: 416269.5.peg.1073

5. dephospho-CoA kinase, EC 2.7.1.24
   ATP + Dephospho-CoA => H+ + ADP + CoA  (cytosol)
   Genes: 416269.5.peg.842

6. ATP:pantothenate 4-phosphotransferase Pantothenate and CoA biosynthesis EC:2.7.1.33
   ATP + pantetheine <=> H+ + ADP + Pantetheine 4'-phosphate  (cytosol)
   Genes: g.1403.peg.826

7. (R)-4-Phosphopantothenate:L-cysteine ligase EC:6.3.2.5
   CTP + L-cysteine + D-4'-Phosphopantothenate => H+ + Diphosphate + CMP + N-((R)-4-Phosphopantothenoyl)-L-cysteine  (cytosol)
   Genes: g.1403.peg.1116

8. 2 dehydropantoate formaldehyde lyase 3 methyl 2 oxobutanoate forming
   2-Dehydropantoate <=> 3-methyl-2-oxobutanoate + formaldehyde  (cytosol)
   Genes: g.1403.peg.659

9. 3-methyl-2-oxobutanoate hydroxymethyltransferase, EC 2.1.2.11
   H2O + 3-methyl-2-oxobutanoate + 5,10-Methylenetetrahydrofolate => 2-Dehydropantoate + 5,6,7,8-Tetrahydrofolate  (cytosol)
   Genes: g.1403.peg.659

10. 2 dehydropantoate 2 reductase, EC 1.1.1.169
   H+ + NADPH + 2-Dehydropantoate <=> NADP+ + (R)-Pantoate  (cytosol)
   Genes: g.1403.peg.1103

11. acyl-carrier protein synthase, EC 2.7.8.7
   CoA + apoprotein => H+ + acyl carrier protein + adenosine 3',5'-bismonophosphate(4-)  (cytosol)

12. [acyl-carrier-protein] phosphodiesterase, EC 3.1.4.14
   H2O + acyl carrier protein => H+ + apoprotein + Pantetheine 4'-phosphate  (cytosol)
   Genes: g.1403.peg.172

Subsystem: CoA synthesis